# Glycolysis / Gluconeogenesis - Actinomyces sp. oral taxon 414
KEGG pathway acq00010
Organism: Actinomyces sp. oral taxon 414 (Prokaryotes > Bacteria > Actinomycetota > Actinomyces)
Derived from the reference map by orthology, which does not show that the pathway is active here.
Class: Metabolism > Carbohydrate metabolism

Glycolysis is the process of converting glucose into pyruvate and generating small amounts of ATP (energy) and NADH (reducing power). It is a central pathway that produces important precursor metabolites: six-carbon compounds of glucose-6P and fructose-6P and three-carbon compounds of glycerone-P, glyceraldehyde-3P, glycerate-3P, phosphoenolpyruvate, and pyruvate. Acetyl-CoA, another important precursor metabolite, is produced by oxidative decarboxylation of pyruvate. When the enzyme genes of this pathway are examined in completely sequenced genomes, the reaction steps of three-carbon compounds from glycerone-P to pyruvate form a conserved core module, which is found in almost all organisms and which sometimes contains operon structures in bacterial genomes. Gluconeogenesis is a synthesis pathway of glucose from noncarbohydrate precursors. It is essentially a reversal of glycolysis with minor variations of alternative paths.

## Glycolysis (Embden-Meyerhof pathway), glucose => pyruvate (module M00001, complete in this genome)
1. alpha-D-Glucose => alpha-D-Glucose 6-phosphate. ATP + alpha-D-Glucose <=> ADP + alpha-D-Glucose 6-phosphate (R01786, EC 2.7.1.2). Catalysed by glucokinase: AM609_00165. Alternatively: Polyphosphate + alpha-D-Glucose <=> Polyphosphate + alpha-D-Glucose 6-phosphate (R02189, EC 2.7.1.63). Catalysed by polyphosphate glucokinase: AM609_02125, AM609_04965.
2. alpha-D-Glucose 6-phosphate <=> D-Fructose 6-phosphate (R13199, EC 5.3.1.9). Catalysed by glucose-6-phosphate isomerase: AM609_06110.
3. D-Fructose 6-phosphate => D-Fructose 1,6-bisphosphate. ATP + D-Fructose 6-phosphate <=> ADP + D-Fructose 1,6-bisphosphate (R00756, EC 2.7.1.11). Catalysed by 6-phosphofructokinase 1: AM609_09215; ATP-dependent phosphofructokinase / diphosphate-dependent phosphofructokinase: AM609_06665.
4. D-Fructose 1,6-bisphosphate <=> Glycerone phosphate + D-Glyceraldehyde 3-phosphate (R01068, EC 4.1.2.13). Catalysed by fructose-bisphosphate aldolase, class I: AM609_13245; fructose-bisphosphate aldolase, class II: AM609_00940, AM609_12290.
5. Glycerone phosphate <=> D-Glyceraldehyde 3-phosphate. D-Glyceraldehyde 3-phosphate <=> Glycerone phosphate (R01015, EC 5.3.1.1). Catalysed by triosephosphate isomerase (TIM): AM609_06045.
6. D-Glyceraldehyde 3-phosphate <=> 3-Phospho-D-glyceroyl phosphate. D-Glyceraldehyde 3-phosphate + Orthophosphate + NAD+ <=> 3-Phospho-D-glyceroyl phosphate + NADH + H+ (R01061, EC 1.2.1.12). Catalysed by glyceraldehyde 3-phosphate dehydrogenase (phosphorylating): AM609_06035.
7. 3-Phospho-D-glyceroyl phosphate <=> 3-Phospho-D-glycerate. ATP + 3-Phospho-D-glycerate <=> ADP + 3-Phospho-D-glyceroyl phosphate (R01512, EC 2.7.2.3). Catalysed by phosphoglycerate kinase: pgk (AM609_06040).
8. 3-Phospho-D-glycerate <=> 2-Phospho-D-glycerate. 2-Phospho-D-glycerate <=> 3-Phospho-D-glycerate (R01518, EC 5.4.2.11). Catalysed by 2,3-bisphosphoglycerate-dependent phosphoglycerate mutase: gpmA (AM609_15280); 2,3-bisphosphoglycerate-dependent phosphoglycerate mutase: AM609_07405.
9. 2-Phospho-D-glycerate <=> Phosphoenolpyruvate. 2-Phospho-D-glycerate <=> Phosphoenolpyruvate + H2O (R00658, EC 4.2.1.11). Catalysed by enolase 1/2/3: eno (AM609_11235).
10. Phosphoenolpyruvate => Pyruvate. ATP + Pyruvate <=> ADP + Phosphoenolpyruvate (R00200, EC 2.7.1.40). Catalysed by pyruvate kinase: AM609_05875.

## Pyruvate oxidation, pyruvate => acetyl-CoA (module M00307, complete in this genome)
1. Pyruvate + Thiamin diphosphate => 2-(alpha-Hydroxyethyl)thiamine diphosphate. Pyruvate + Thiamin diphosphate <=> 2-(alpha-Hydroxyethyl)thiamine diphosphate + CO2 (R00014, EC 1.2.4.1). Catalysed by pyruvate dehydrogenase E1 component: AM609_07500.
2. 2-(alpha-Hydroxyethyl)thiamine diphosphate + Enzyme N6-(lipoyl)lysine <=> [Dihydrolipoyllysine-residue acetyltransferase] S-acetyldihydrolipoyllysine + Thiamin diphosphate (R03270, EC 1.2.4.1). Catalysed by pyruvate dehydrogenase E1 component: AM609_07500.
3. [Dihydrolipoyllysine-residue acetyltransferase] S-acetyldihydrolipoyllysine <=> Acetyl-CoA + Enzyme N6-(dihydrolipoyl)lysine. Acetyl-CoA + Enzyme N6-(dihydrolipoyl)lysine <=> CoA + [Dihydrolipoyllysine-residue acetyltransferase] S-acetyldihydrolipoyllysine (R02569, EC 2.3.1.12). Catalysed by pyruvate dehydrogenase E2 component (dihydrolipoyllysine-residue acetyltransferase): AM609_07305.
  Alternative to steps 1-3: Pyruvate => Acetyl-CoA. Pyruvate + CoA + NAD+ <=> Acetyl-CoA + CO2 + NADH + H+ (R00209, EC 1.2.1.104). Catalysed by pyruvate dehydrogenase E1 component: AM609_07500; dihydrolipoyl dehydrogenase: AM609_07300; pyruvate dehydrogenase E2 component (dihydrolipoyllysine-residue acetyltransferase): AM609_07305.
4. Enzyme N6-(dihydrolipoyl)lysine <=> Enzyme N6-(lipoyl)lysine. Enzyme N6-(dihydrolipoyl)lysine + NAD+ <=> Enzyme N6-(lipoyl)lysine + NADH + H+ (R07618, EC 1.8.1.4). Catalysed by dihydrolipoyl dehydrogenase: AM609_07300.

## Gluconeogenesis, oxaloacetate => fructose-6P (module M00003, partly present)
1. Oxaloacetate => Phosphoenolpyruvate. GTP + Oxaloacetate <=> GDP + Phosphoenolpyruvate + CO2 (R00431, EC 4.1.1.32). Catalysed by phosphoenolpyruvate carboxykinase (GTP): AM609_01030, AM609_04365. Alternatively: ITP + Oxaloacetate <=> IDP + Phosphoenolpyruvate + CO2 (R00726, EC 4.1.1.32). Catalysed by phosphoenolpyruvate carboxykinase (GTP): AM609_01030, AM609_04365.
2. Phosphoenolpyruvate <=> 2-Phospho-D-glycerate. Reaction R00658 (eno), as in step 9 of module M00001.
3. 2-Phospho-D-glycerate <=> 3-Phospho-D-glycerate. Reaction R01518 (gpmA, AM609_07405), as in step 8 of module M00001.
4. 3-Phospho-D-glycerate <=> 3-Phospho-D-glyceroyl phosphate. Reaction R01512 (pgk), as in step 7 of module M00001.
5. 3-Phospho-D-glyceroyl phosphate <=> D-Glyceraldehyde 3-phosphate. Reaction R01061 (AM609_06035), as in step 6 of module M00001.
6. D-Glyceraldehyde 3-phosphate <=> Glycerone phosphate. Reaction R01015 (AM609_06045), as in step 5 of module M00001.
7. Glycerone phosphate + D-Glyceraldehyde 3-phosphate <=> D-Fructose 1,6-bisphosphate. Reaction R01068 (AM609_13245, AM609_00940, AM609_12290), as in step 4 of module M00001.
8. D-Fructose 1,6-bisphosphate => D-Fructose 6-phosphate. Reaction R00762. No gene is listed for this step.

## Further reactions
  alpha-D-Glucose <=> beta-D-Glucose (R01602, EC 5.1.3.3). Catalysed by aldose 1-epimerase: AM609_01660.
  beta-D-Glucose => beta-D-Glucose 6-phosphate. ATP + beta-D-Glucose <=> ADP + beta-D-Glucose 6-phosphate (R01600, EC 2.7.1.2). Catalysed by glucokinase: AM609_00165.
  beta-D-Glucose => beta-D-Glucose 6-phosphate. Polyphosphate + beta-D-Glucose <=> Polyphosphate + beta-D-Glucose 6-phosphate (R02187, EC 2.7.1.63). Catalysed by polyphosphate glucokinase: AM609_02125, AM609_04965.
  alpha-D-Glucose 6-phosphate <=> beta-D-Glucose 6-phosphate (R02739, EC 5.1.3.15, 5.3.1.9). Catalysed by glucose-6-phosphate 1-epimerase: AM609_05745; glucose-6-phosphate isomerase: AM609_06110.
  alpha-D-Glucose 6-phosphate <=> beta-D-Fructose 6-phosphate (R02740, EC 5.3.1.9). Catalysed by glucose-6-phosphate isomerase: AM609_06110.
  D-Fructose 6-phosphate <=> D-Fructose 1,6-bisphosphate. Diphosphate + D-Fructose 6-phosphate <=> Orthophosphate + D-Fructose 1,6-bisphosphate (R00764, EC 2.7.1.90). Catalysed by diphosphate-dependent phosphofructokinase: AM609_05540; ATP-dependent phosphofructokinase / diphosphate-dependent phosphofructokinase: AM609_06665.
  Pyruvate <=> Phosphoenolpyruvate. ATP + Pyruvate + Orthophosphate <=> AMP + Phosphoenolpyruvate + Diphosphate (R00206, EC 2.7.9.1). Catalysed by pyruvate, orthophosphate dikinase: AM609_11670.
  (S)-Lactate <=> Pyruvate. (S)-Lactate + NAD+ <=> Pyruvate + NADH + H+ (R00703, EC 1.1.1.27). Catalysed by L-lactate dehydrogenase: AM609_04550.
  D-Glucose 1-phosphate <=> alpha-D-Glucose 6-phosphate (R00959, EC 5.4.2.2). Catalysed by phosphoglucomutase: AM609_13310.
  D-Glucose => alpha-D-Glucose 6-phosphate. Protein N(pi)-phospho-L-histidine + D-Glucose <=> Protein histidine + alpha-D-Glucose 6-phosphate (R02738, EC 2.7.1.199). Catalysed by sugar PTS system EIIA component: AM609_03160.
  Salicin => Salicin 6-phosphate. Protein N(pi)-phospho-L-histidine + Salicin <=> Protein histidine + Salicin 6-phosphate (R04394, EC 2.7.1.-). Catalysed by sugar PTS system EIIA component: AM609_03160.
  Salicin 6-phosphate => beta-D-Glucose 6-phosphate. Salicin 6-phosphate + H2O <=> Salicyl alcohol + beta-D-Glucose 6-phosphate (R05134, EC 3.2.1.86). Catalysed by 6-phospho-beta-glucosidase: AM609_06010, AM609_10700, AM609_13045.
  Arbutin => Arbutin 6-phosphate. Protein N(pi)-phospho-L-histidine + Arbutin <=> Protein histidine + Arbutin 6-phosphate (R05132, EC 2.7.1.-). Catalysed by sugar PTS system EIIA component: AM609_03160.
  Arbutin 6-phosphate => beta-D-Glucose 6-phosphate. Arbutin 6-phosphate + H2O <=> Hydroquinone + beta-D-Glucose 6-phosphate (R05133, EC 3.2.1.86). Catalysed by 6-phospho-beta-glucosidase: AM609_06010, AM609_10700, AM609_13045.

## Modules complete in this genome
  Glycolysis, core module involving three-carbon compounds (M00002)
  Glycolysis (Embden-Meyerhof pathway), glucose => pyruvate (M00001)
  Pyruvate oxidation, pyruvate => acetyl-CoA (M00307)
